Transport in Syntrophotalea carbinolica DSM 2380
Subsystem of KBase model GCF_000012885.1, a genome-scale metabolic model of Syntrophotalea carbinolica DSM 2380. It holds 48 reactions and 34 genes.
The model file names no subsystems; reactions are grouped by the subsystem or pathway that their identifiers have in BiGG, VMH, KEGG or MetaCyc, so a group may be only a fragment of its pathway.

1. Transport of dicarboxylates, extracellular, EC 2.A.56.-.-
   H+ [extracellular space] + Fumarate [extracellular space] ⇌ H+ [cytosol] + Fumarate [cytosol]
   Genes: PCAR_RS16295

2. Transport of succinate, extracellular, EC 2.A.56.-.-
   Succinate [extracellular space] + H+ [extracellular space] ⇌ Succinate [cytosol] + H+ [cytosol]
   Genes: PCAR_RS16295

3. Lead (Pb+2) ABC transporter
   H2O [cytosol] + ATP [cytosol] + Pb [cytosol] → ADP [cytosol] + Phosphate [cytosol] + H+ [cytosol] + Pb [extracellular space]
   Genes: PCAR_RS05300 and PCAR_RS08900 and PCAR_RS09545

4. oligopeptide-transporting ATPase, EC 3.6.3.23, 3.A.1.5.-
   H2O [cytosol] + ATP [cytosol] + L-alanylglycine [extracellular space] → ADP [cytosol] + Phosphate [cytosol] + H+ [cytosol] + L-alanylglycine [cytosol]
   Genes: PCAR_RS05355 or PCAR_RS05360 or PCAR_RS10355

5. Dipeptide transport via ABC system (ala-thr), EC 3.A.1.5.-
   H2O [cytosol] + ATP [cytosol] + ala-L-Thr-L [extracellular space] → ADP [cytosol] + Phosphate [cytosol] + H+ [cytosol] + ala-L-Thr-L [cytosol]
   Genes: PCAR_RS05355 or PCAR_RS05360 or PCAR_RS10355

6. phosphate ABC transporter permease protein
   PPi [cytosol] + H+ [cytosol] → PPi [extracellular space] + H+ [extracellular space]
   Genes: PCAR_RS01300

7. Dipeptide transport via ABC system (ala-glu), EC 3.A.1.5.-
   H2O [cytosol] + ATP [cytosol] + ala-L-glu-L [extracellular space] → ADP [cytosol] + Phosphate [cytosol] + H+ [cytosol] + ala-L-glu-L [cytosol]
   Genes: PCAR_RS05355 or PCAR_RS05360 or PCAR_RS10355

8. salicin transport via PEP:Pyr PTS
   Phosphoenolpyruvate [cytosol] + Salicin [extracellular space] ⇌ Pyruvate [cytosol] + Salicin-6P [cytosol]
   Genes: PCAR_RS10650

9. oligopeptide-transporting ATPase, EC 3.6.3.23, 3.A.1.5.-
   H2O [cytosol] + ATP [cytosol] + Cys-Gly [extracellular space] → ADP [cytosol] + Phosphate [cytosol] + H+ [cytosol] + Cys-Gly [cytosol]
   Genes: PCAR_RS05355 or PCAR_RS05360 or PCAR_RS10355

10. Ammonia transport via diffusion
   NH3 [extracellular space] ⇌ NH3 [cytosol]
   Genes: PCAR_RS02900 and PCAR_RS05935 and PCAR_RS14105

11. oligopeptide-transporting ATPase, EC 3.6.3.23, 3.A.1.5.-
   H2O [cytosol] + ATP [cytosol] + Gly-Met [extracellular space] → ADP [cytosol] + Phosphate [cytosol] + H+ [cytosol] + Gly-Met [cytosol]
   Genes: PCAR_RS05355 or PCAR_RS05360 or PCAR_RS10355

12. cytochrome oxidase bo3 (ubiquinol-8: 2.5 protons)
   0.5 O2 [cytosol] + 2.5 H+ [cytosol] + Ubiquinol-8 [cytosol] → H2O [cytosol] + 2.5 H+ [extracellular space] + Ubiquinone-8 [cytosol]
   Genes: (PCAR_RS16705 and PCAR_RS16700) or PCAR_RS02915

13. oligopeptide-transporting ATPase, EC 3.6.3.23, 3.A.1.5.-
   H2O [cytosol] + ATP [cytosol] + ala-L-asp-L [extracellular space] → ADP [cytosol] + Phosphate [cytosol] + H+ [cytosol] + ala-L-asp-L [cytosol]
   Genes: PCAR_RS05355 or PCAR_RS05360 or PCAR_RS10355

14. Gly-Phe ABC transporters, EC 3.A.1.5.-
   H2O [cytosol] + ATP [cytosol] + Gly-Phe [extracellular space] → ADP [cytosol] + Phosphate [cytosol] + H+ [cytosol] + Gly-Phe [cytosol]
   Genes: PCAR_RS05355 or PCAR_RS05360 or PCAR_RS10355

15. Gly-Cys ABC transporters, EC 3.A.1.5.-
   H2O [cytosol] + ATP [cytosol] + Gly-Cys [extracellular space] → ADP [cytosol] + Phosphate [cytosol] + H+ [cytosol] + Gly-Cys [cytosol]
   Genes: PCAR_RS05355 or PCAR_RS05360 or PCAR_RS10355

16. oligopeptide-transporting ATPase, EC 3.6.3.23, 3.A.1.5.-
   H2O [cytosol] + ATP [cytosol] + Gly-Gln [extracellular space] → ADP [cytosol] + Phosphate [cytosol] + H+ [cytosol] + Gly-Gln [cytosol]
   Genes: PCAR_RS05355 or PCAR_RS05360 or PCAR_RS10355

17. iron (III) dicitrate transport via ABC system
   H2O [cytosol] + ATP [cytosol] + 2 Citrate [extracellular space] + fe3 [extracellular space] → ADP [cytosol] + Phosphate [cytosol] + H+ [cytosol] + 2 Citrate [cytosol] + fe3 [cytosol]
   Genes: PCAR_RS01345

18. ATP phosphohydrolase (vitamin B12-importing), EC 3.6.3.33
   H2O [cytosol] + ATP [cytosol] + Vitamin B12r [extracellular space] → ADP [cytosol] + Phosphate [cytosol] + H+ [cytosol] + Vitamin B12r [cytosol]
   Genes: PCAR_RS03005 and PCAR_RS03010 and PCAR_RS01340 and PCAR_RS03015

19. Inorganic phosphate transporter, EC 2.A.20.-.-
   Phosphate [cytosol] + H+ [cytosol] → Phosphate [extracellular space] + H+ [extracellular space]
   Genes: PCAR_RS01300

20. Alanine-Sodium symporter
   L-Alanine [extracellular space] + Na+ [extracellular space] ⇌ L-Alanine [cytosol] + Na+ [cytosol]
   Genes: PCAR_RS13590

21. ZN2t4
   Zn2+ [cytosol] + H+ [extracellular space] + K+ [extracellular space] ⇌ Zn2+ [extracellular space] + H+ [cytosol] + K+ [cytosol]
   Genes: PCAR_RS05275

22. Gly-Try ABC transporters, EC 3.A.1.5.-
   H2O [cytosol] + ATP [cytosol] + Gly-Tyr [extracellular space] → ADP [cytosol] + Phosphate [cytosol] + H+ [cytosol] + Gly-Tyr [cytosol]
   Genes: PCAR_RS05355 or PCAR_RS05360 or PCAR_RS10355

23. Proton sodium antiport
   H+ [cytosol] + Na+ [extracellular space] ⇌ H+ [extracellular space] + Na+ [cytosol]
   Genes: PCAR_RS00875 or PCAR_RS14250 or (PCAR_RS13410 and PCAR_RS07830)

24. cobalt transport in/out via permease (no H+)
   Co2+ [cytosol] ⇌ Co2+ [extracellular space]
   Genes: PCAR_RS14750

25. chlorideion transport out via diffusion
   Cl- [cytosol] ⇌ Cl- [extracellular space]
   Genes: PCAR_RS09020 and PCAR_RS15155

26. oligopeptide-transporting ATPase, EC 3.6.3.23, 3.A.1.5.-
   H2O [cytosol] + ATP [cytosol] + Ala-Leu [extracellular space] → ADP [cytosol] + Phosphate [cytosol] + H+ [cytosol] + Ala-Leu [cytosol]
   Genes: PCAR_RS05355 or PCAR_RS05360 or PCAR_RS10355

27. nitrate-transporting ATPase, EC 3.6.3.26, 7.3.2.e
   H2O [cytosol] + ATP [cytosol] + Nitrate [extracellular space] → ADP [cytosol] + Phosphate [cytosol] + H+ [cytosol] + Nitrate [cytosol]
   Genes: PCAR_RS05095

28. cadminum transport out via antiport
   H+ [extracellular space] + K+ [extracellular space] + Cd2+ [cytosol] ⇌ H+ [cytosol] + K+ [cytosol] + Cd2+ [extracellular space]
   Genes: PCAR_RS05275

29. oligopeptide-transporting ATPase, EC 3.6.3.23
   H2O [cytosol] + ATP [cytosol] + gly-asp-L [extracellular space] → ADP [cytosol] + Phosphate [cytosol] + H+ [cytosol] + gly-asp-L [cytosol]
   Genes: PCAR_RS05355 or PCAR_RS05360 or PCAR_RS10355

30. Fe(III)dicitrate-ABC transport, EC 3.6.3.34, 7.2.2.r
   H2O [cytosol] + ATP [cytosol] + Fe(III)dicitrate [extracellular space] → ADP [cytosol] + Phosphate [cytosol] + H+ [cytosol] + Fe(III)dicitrate [cytosol]
   Genes: PCAR_RS01345

31. Hypoxanthine ion-coupled transport
   H+ [extracellular space] + HYXN [extracellular space] ⇌ H+ [cytosol] + HYXN [cytosol]
   Genes: PCAR_RS05780

32. Dipeptide transport via ABC system (gly-pro-L), EC 3.A.1.5.-
   H2O [cytosol] + ATP [cytosol] + gly-pro-L [extracellular space] → ADP [cytosol] + Phosphate [cytosol] + H+ [cytosol] + gly-pro-L [cytosol]
   Genes: PCAR_RS05355 or PCAR_RS05360 or PCAR_RS10355

33. cytochrome-c oxidase (H+/e- = 2), EC 1.9.3.1
   0.5 O2 [cytosol] + 6 H+ [cytosol] + 2 Cytochrome c2+ [cytosol] ⇌ H2O [cytosol] + 4 H+ [extracellular space] + 2 Cytochrome c3+ [cytosol]
   Genes: PCAR_RS13790 and PCAR_RS13780 and PCAR_RS13775

34. Gly-Leu ABC transporters, EC 3.A.1.5.-
   H2O [cytosol] + ATP [cytosol] + Gly-Leu [extracellular space] → ADP [cytosol] + Phosphate [cytosol] + H+ [cytosol] + Gly-Leu [cytosol]
   Genes: PCAR_RS05355 or PCAR_RS05360 or PCAR_RS10355

35. O2 transport via diffusion
   O2 [extracellular space] ⇌ O2 [cytosol]

36. Vitamin ABC transport
   H2O [cytosol] + ATP [cytosol] + Vitamin B12 [extracellular space] → ADP [cytosol] + Phosphate [cytosol] + H+ [cytosol] + Vitamin B12 [cytosol]
   Genes: PCAR_RS03005 and PCAR_RS03010 and PCAR_RS01340 and PCAR_RS03015

37. Dipeptide transport via ABC system (gly-glu)
   H2O [cytosol] + ATP [cytosol] + gly-glu-L [extracellular space] → ADP [cytosol] + Phosphate [cytosol] + H+ [cytosol] + gly-glu-L [cytosol]
   Genes: PCAR_RS05355 or PCAR_RS05360 or PCAR_RS10355

38. oligopeptide-transporting ATPase, EC 3.6.3.23, 3.A.1.5.-
   H2O [cytosol] + ATP [cytosol] + Ala-Gln [extracellular space] → ADP [cytosol] + Phosphate [cytosol] + H+ [cytosol] + Ala-Gln [cytosol]
   Genes: PCAR_RS05355 or PCAR_RS05360 or PCAR_RS10355

39. Dipeptide transport via ABC system (met-ala), EC 3.A.1.5.-
   H2O [cytosol] + ATP [cytosol] + met-L-ala-L [extracellular space] → ADP [cytosol] + Phosphate [cytosol] + H+ [cytosol] + met-L-ala-L [cytosol]
   Genes: PCAR_RS05355 or PCAR_RS05360 or PCAR_RS10355

40. Dipeptide transport via ABC system (gly-asn), EC 3.A.1.5.-
   H2O [cytosol] + ATP [cytosol] + gly-asn-L [extracellular space] → ADP [cytosol] + Phosphate [cytosol] + H+ [cytosol] + gly-asn-L [cytosol]
   Genes: PCAR_RS05355 or PCAR_RS05360 or PCAR_RS10355

41. oligopeptide-transporting ATPase, EC 3.6.3.23, 3.A.1.5.-
   H2O [cytosol] + ATP [cytosol] + Ala-His [extracellular space] → ADP [cytosol] + Phosphate [cytosol] + H+ [cytosol] + Ala-His [cytosol]
   Genes: PCAR_RS05355 or PCAR_RS05360 or PCAR_RS10355

42. CO2 transporter via diffusion
   CO2 [extracellular space] ⇌ CO2 [cytosol]

43. transport of 4-hydroxybenzyl alcohol [extraorganism-cytosol](passive)
   4-Hydroxy-benzylalcohol [cytosol] → 4-Hydroxy-benzylalcohol [extracellular space]

44. sulfate transport in via proton symport, EC 2.A.53.-.-
   Sulfate [extracellular space] + H+ [extracellular space] → Sulfate [cytosol] + H+ [cytosol]

45. Copper transport via ABC system
   H2O [cytosol] + ATP [cytosol] + Cu2+ [extracellular space] → ADP [cytosol] + Phosphate [cytosol] + Cu2+ [cytosol] + H+ [cytosol]
   Genes: PCAR_RS05300 and PCAR_RS08900 and PCAR_RS09545

46. Copper-transporting ATPase, EC 3.6.3.-, 3.6.3.4, 3.A.3.-.-
   H2O [cytosol] + ATP [cytosol] + Cu2+ [cytosol] → ADP [cytosol] + Phosphate [cytosol] + Cu2+ [extracellular space] + H+ [cytosol]
   Genes: PCAR_RS05300 and PCAR_RS08900 and PCAR_RS09545

47. Mg2+-importing ATPase, EC 3.6.3.2, 7.2.2.m
   H2O [cytosol] + ATP [cytosol] + Mg [extracellular space] → ADP [cytosol] + Phosphate [cytosol] + H+ [cytosol] + Mg [cytosol]

48. magnesium transport in/out via permease (no H+), EC 1.A.35.-.-
   Mg [cytosol] ⇌ Mg [extracellular space]
   Genes: PCAR_RS14750

Genes: PCAR_RS16295, PCAR_RS05300, PCAR_RS08900, PCAR_RS09545, PCAR_RS05355, PCAR_RS05360, PCAR_RS10355, PCAR_RS01300, PCAR_RS10650, PCAR_RS02900, PCAR_RS05935, PCAR_RS14105, PCAR_RS16705, PCAR_RS16700, PCAR_RS02915, PCAR_RS01345, PCAR_RS03005, PCAR_RS03010, PCAR_RS01340, PCAR_RS03015, PCAR_RS13590, PCAR_RS05275, PCAR_RS00875, PCAR_RS14250, PCAR_RS13410, PCAR_RS07830, PCAR_RS14750, PCAR_RS09020, PCAR_RS15155, PCAR_RS05095, PCAR_RS05780, PCAR_RS13790, PCAR_RS13780, PCAR_RS13775